Alanine and aspartate metabolism in Salmonella enterica subsp enterica serovar Enteritidis str 622731 39
Subsystem of AGORA2 Salmonella enterica subsp enterica serovar Enteritidis str 622731 39, a genome-scale metabolic model of Salmonella enterica subsp enterica serovar Enteritidis str 622731 39, version 2.01. It holds 10 reactions and 17 genes.

1. Alanine Racemase, EC 5.1.1.1
   L-alanine <-> D-alanine  (cytosol)
   Genes: 887064.3.2488.peg or 887064.3.3641.peg
   Rhea 20252; KEGG R00401; MetaNetX MNXR95693

2. D-alanine--D-alanine ligase (EC 6.3.2.4)
   2 D-alanine + ATP -> ADP + D-Alanyl-D-alanine + H+ + phosphate  (cytosol)
   MetaNetX MNXR614

3. D-Amino acid dehydrogenase, EC 1.4.99.1
   D-alanine + FAD + H2O -> FADH2 + Ammonium + Pyruvate  (cytosol)
   Genes: SEEE3139_RS35775
   MetaNetX MNXR82105

4. Argininosuccinate Lyase, EC 4.3.2.1
   N(omega)-(L-Arginino)succinate <-> L-arginine + Fumarate  (cytosol)
   Genes: 887064.3.1984_25.peg or 887064.3.3441_26.peg
   Rhea 24023; KEGG R01086; MetaNetX MNXR95948

5. Argininosuccinate Synthase, EC 6.3.4.5
   L-aspartate + ATP + L-citrulline -> AMP + N(omega)-(L-Arginino)succinate + H+ + Diphosphate  (cytosol)
   Genes: 887064.3.4696_23.peg
   Rhea 10935; KEGG R01954; MetaNetX MNXR95949

6. Asparagine Synthase (Glutamine-Hydrolysing), EC 6.3.5.4
   L-aspartate + ATP + L-glutamine + H2O -> AMP + L-asparagine + L-glutamate + H+ + Diphosphate  (cytosol)
   Genes: 887064.3.3017_11.peg
   Rhea 12231; KEGG R00578; MetaNetX MNXR96059

7. L-Asparagine Amidohydrolase / Cyanoamino Acid Metabolism / Nitrogen Metabolism Ec:3.5.1.1 Ec:3.5.1.38
   L-asparagine + H2O -> L-aspartate + Ammonium  (cytosol)
   Genes: 887064.3.1909_16.peg or 887064.3.4507_15.peg or 887064.3.837_15.peg
   MetaNetX MNXR81754

8. asparagine synthetase, EC 6.3.1.1
   L-aspartate + ATP + Ammonium -> AMP + L-asparagine + H+ + Diphosphate  (cytosol)
   Genes: 887064.3.116.peg
   MetaNetX MNXR81756

9. L-aspartase, EC 4.3.1.1
   L-aspartate -> Fumarate + Ammonium  (cytosol)
   Genes: SEEE3139_RS41610
   Rhea 16604; KEGG R00490; MetaNetX MNXR96099

10. Aspartate Transaminase, EC 2.6.1.1
   2-Oxoglutarate + L-aspartate <-> L-glutamate + Oxaloacetate  (cytosol)
   Genes: 887064.3.2134.peg or 887064.3.2729.peg or 887064.3.2773.peg or 887064.3.3460.peg or 887064.3.4059.peg
   Rhea 21827; KEGG R00355; MetaNetX MNXR96079